One subsystem of blankName (saracardoso/Metabolic_Models), a genome-scale metabolic model of Homo sapiens: 57 reactions and 31 genes.

reaction | equation | compartment | EC | gene rule | PMID
MAR01437 | acetoacetyl-CoA + acetyl-CoA + H2O → CoA + H+ + HMG-CoA | cytosol | 2.3.3.10 | HMGCS1 | 7913309, 11087424, 11108725, 1358203, 7893153
MAR01451 | (R)-5-diphosphomevalonate + ATP → ADP + CO2 + isopentenyl-pPP + Pi | cytosol | 4.1.1.33 | MVD | 8626466, 11108725, 12121718, 12520181, 12736493, 12913254, 14972328, 15467276, 17180682, 8626466, 9375384
MAR01457 | dimethylallyl-PP + isopentenyl-pPP → geranyl-PP + PPi | cytosol | 2.5.1.1, 2.5.1.10, 2.5.1.29 | GGPS1 or FDPS | 10026212, 9741684, 16684881, 11108725, 12121718, 17180682, 7295734, 8119922, 8188698
MAR01460 | geranyl-PP + isopentenyl-pPP → farnesyl-PP + PPi | cytosol | 2.5.1.1, 2.5.1.10, 2.5.1.29 | GGPS1 or FDPS | 10026212, 9741684, 16684881, 11108725, 12121718, 17180682, 7295734, 8119922, 8188698
MAR01531 | H+ + NADH + O2 + provitamin D3 → 27alpha-hydroxy-7-dehydrocholesterol + H2O + NAD+ | cytosol | 1.14.13.15 | CYP27A1 | 11254748, 12581873
MAR01570 | H+ + NADPH + zymosterol → cholestenol + NADP+ | cytosol | 1.3.1.72 | DHCR24 | 12162789, 9291139, 9638657
MAR01577 | HMG-CoA → acetoacetate + acetyl-CoA | mitochondria | 4.1.3.4 | HMGCL or HMGCLL1 | 8440722, 164460, 8440722 Closed in the default model.
MAR01576 | acetoacetate + ATP + CoA → acetoacetyl-CoA + AMP + PPi | mitochondria | 6.2.1.16 | AACS | 4073493
MAR03105 | acetoacetyl-CoA + CoA ⇌ 2 acetyl-CoA | peroxisome | 2.3.1.9 | ACAT2 | 10064897, 10806397, 1121274, 11330060, 15733928, 1679347, 16927236, 17236799, 1735445, 1979337, 3194209, 6131897, 6378901, 7911016, 8241273
MAR04630 | 2 H+ + HMG-CoA + 2 NADPH → (R)-mevalonate + CoA + 2 NADP+ | peroxisome | 1.1.1.34 | HMGCR | 10698924, 11108725, 12454262, 3745272, 3883347
Mevalonate Kinase (ATP) | (R)-mevalonate + ATP → ADP + H+ + (R)-5-phosphomevalonate | peroxisome | 2.7.1.36 | MVK | 11111079
Phosphomevalonate Kinase | ATP + (R)-5-phosphomevalonate → ADP + (R)-5-diphosphomevalonate | peroxisome | 2.7.4.2 | PMVK | 11111079
Diphosphomevalonate Decarboxylase | ATP + (R)-5-diphosphomevalonate → ADP + CO2 + isopentenyl-pPP + Pi | peroxisome | 4.1.1.33 | MVD | 8188698
Dimethylallyltranstransferase | isopentenyl-pPP + dimethylallyl-PP → PPi + geranyl-PP | peroxisome | 2.5.1.1 | FDPS | 8188698
Geranyltranstransferase | isopentenyl-pPP + geranyl-PP → PPi + farnesyl-PP | peroxisome | 2.5.1.10 | FDPS | 8188698
Isopentenyl-Diphosphate D-Isomerase | isopentenyl-pPP ⇌ dimethylallyl-PP | peroxisome | 5.3.3.2 | IDI1 or IDI2 | 11111079
Hydroxymethylglutaryl Coenzyme A Lyase | HMG-CoA → acetyl-CoA + acetoacetate | peroxisome | 4.1.3.4 | HMGCL | 11111079
Cytochrome P450 Lanosterol 14-Alpha-Demethylase (NADP) | 2 H+ + lanosterol + 3 NADPH + 3 O2 → 4,4-dimethyl-5alpha-cholesta-8,14,24-trien-3beta-ol + formate + 4 H2O + 3 NADP+ | cytosol | 1.14.14.1 | CYP4F8 | 10405341 Closed in the default model.
Cholesterol Monooxygenase | cholesterol + H+ + NADPH + O2 → H2O + NADP+ + 20-hydroxycholesterol | mitochondria | - | - | 1525048 Closed in the default model.
Squalene Synthase | H+ + NADPH + 2 farnesyl-PP → NADP+ + 2 PPi + squalene | endoplasmic reticulum | 2.5.1.21 | FDFT1 | 1318747
Squalene Epoxidase, Endoplasmic Reticular (NADP) | H+ + NADPH + O2 + squalene → H2O + NADP+ + squalene 2,3-oxide | endoplasmic reticulum | 1.14.99.7 | SQLE | 1964954
Lanosterol Synthase | squalene 2,3-oxide → lanosterol | endoplasmic reticulum | 5.4.99.7 | LSS | 17925399, 17925400, 18830876, 18830877
Lanosterol, NADPH:Oxygen Oxidoreductase (14-Methyl Cleaving) | 2 H+ + 3 NADPH + 3 O2 + lanosterol → formate + 4 H2O + 3 NADP+ + 4,4-dimethyl-5alpha-cholesta-8,14,24-trien-3beta-ol | endoplasmic reticulum | 1.14.13.70 | CYP51A1 | 11969204, 7946524
C-14 Sterol Reductase | H+ + NADPH + 4,4-dimethyl-5alpha-cholesta-8,14,24-trien-3beta-ol → NADP+ + 14-demethyllanosterol | endoplasmic reticulum | 1.3.1.70 | TM7SF2 | 16784888
C-4 Sterol Methyl Oxidase (4, 4-Dimethylzymosterol) | 3 H+ + 3 NADPH + 3 O2 + 14-demethyllanosterol → 4 H2O + 3 NADP+ + 4alpha-carboxy-4beta-methyl-5alpha-cholesta-8,24-dien-3beta-ol | endoplasmic reticulum | 4.2.1.17 | MSMO1 | -
C-3 Sterol Dehydrogenase (4-Methylzymosterol) | NADP+ + 4alpha-carboxy-4beta-methyl-5alpha-cholesta-8,24-dien-3beta-ol → CO2 + H+ + NADPH + 3-keto-4-methylzymosterol | endoplasmic reticulum | - | NSDHL | 10710235, 14506130
C-4 Methyl Sterol Oxidase | NADP+ + O2 + 3-keto-4-methylzymosterol → CO2 + H+ + NADPH + Zymosterol Intermediate 2 | endoplasmic reticulum | - | NSDHL | -
C-3 Sterol Keto Reductase (Zymosterol) | H+ + NADPH + Zymosterol Intermediate 2 → NADP+ + zymosterol | endoplasmic reticulum | 4.2.1.17 | HSD17B4 | 12829805
3-Beta-Hydroxysteroid-Delta (8), Delta (7)-Isomerase | zymosterol → 5alpha-cholesta-7,24-dien-3beta-ol | endoplasmic reticulum | 5.3.3.5 | EBP | 10391219
Lathosterol Oxidase | H+ + NADPH + O2 + 5alpha-cholesta-7,24-dien-3beta-ol → 2 H2O + NADP+ + 7-dehydrodesmosterol | endoplasmic reticulum | 1.3.3.2 | SC5D | 10344195
7-Dehydrocholesterol Reductase | H+ + NADPH + 7-dehydrodesmosterol → NADP+ + desmosterol | endoplasmic reticulum | 1.3.1.21 | DHCR7 | 9465114
24-Dehydrocholesterol Reductase [Precursor] | FADH2 + desmosterol → cholesterol + FAD | endoplasmic reticulum | 2.3.1.42 | DHCR24 | 17984220, 19520779, 19520780
Desmosterol Reductase | H+ + NADPH + desmosterol → cholesterol + NADP+ | endoplasmic reticulum | - | DHCR24 | 17015489, 18216769, 6833883, 11229876
Lanosterol D24-Reductase | NADP+ + lathosterol ⇌ H+ + NADPH + 5alpha-cholesta-7,24-dien-3beta-ol | endoplasmic reticulum | 1.3.1.72 | DHCR24 | 7946524
Delta24-Sterol Reductase | H+ + NADPH + zymosterol ⇌ NADP+ + cholestenol | endoplasmic reticulum | 1.3.1.72 | DHCR24 | 12162789, 9291139, 9638657
3-Beta-Hydroxysteroid-Delta (8), Delta (7)-Isomerase | cholestenol → lathosterol | endoplasmic reticulum | 5.3.3.5 | EBP | 10391219
Lathosterol Oxidase | H+ + NADPH + O2 + lathosterol → 2 H2O + NADP+ + provitamin D3 | endoplasmic reticulum | 1.3.3.2 | SC5D or CYP7A1 | 10344195
7-Dehydrocholesterol Reductase | H+ + NADPH + provitamin D3 → cholesterol + NADP+ | endoplasmic reticulum | 1.3.1.21 | DHCR7 | 15670717
5Alpha-Cholest-7-En-3Beta-Ol Delta7-Delta8-Isomerase | lathosterol ⇌ cholestenol | endoplasmic reticulum | 5.3.3.5 | EBP | 12133002, 4475632, 5810070
C-4 Methyl Sterol Oxidase | NAD+ + O2 + 3-keto-4-methylzymosterol → CO2 + H+ + NADH + Zymosterol Intermediate 2 | endoplasmic reticulum | - | MSMO1 or NSDHL | -
Hydroxysteroid (17-Beta) Dehydrogenase 7 | 3 H+ + NADP+ + 3-keto-4-methylzymosterol ⇌ NADPH + 4alpha-methylzymosterol | endoplasmic reticulum | 1.1.1.270 | HSD17B7 | 10544267, 12732193, 12829805
Biosynthesis of Steroids Enzyme Catalyzed | 2 H2O + 4alpha-methylzymosterol → CO2 + 6 H+ + zymosterol | endoplasmic reticulum | - | - | 11108725
C-3 Sterol Dehydrogenase (4-Methylzymosterol) | NAD+ + 4alpha-carboxy-4beta-methyl-5alpha-cholesta-8,24-dien-3beta-ol → CO2 + H+ + NADH + 3-keto-4-methylzymosterol | endoplasmic reticulum | - | NSDHL | 12829805
4, 4-Dimethyl-5A-Cholesta-8, 24-Dien-3B-Ol:NADP+ D14-Oxidoreductase | NADP+ + 14-demethyllanosterol ⇌ H+ + NADPH + 4,4-dimethyl-5alpha-cholesta-8,14,24-trien-3beta-ol | endoplasmic reticulum | 1.3.1.70 | TM7SF2 | 11969204, 7946524
Methylsterol Monooxygenase | H+ + NADPH + 2 O2 + 14-demethyllanosterol → 2 H2O + NADP+ + 4alpha-carboxy-4beta-methyl-5alpha-cholesta-8,24-dien-3beta-ol | endoplasmic reticulum | 1.14.13.72 | - | 14653780, 6299366, 7430141
Presqualene Diphosphate:Farnesyl-Diphosphate Farnesyltransferase | H+ + NADPH + presqualene-PP ⇌ NADP+ + PPi + squalene | endoplasmic reticulum | 2.5.1.21 | FDFT1 | 10449533, 1527001, 7864626, 8509416
Farnesyl-Diphosphate:Farnesyl-Diphosphate Farnesyltransferase | 2 farnesyl-PP ⇌ PPi + presqualene-PP | endoplasmic reticulum | 2.5.1.21 | FDFT1 | 11108725, 1527001, 17180682, 7864626, 8509416
RE3180C | 3 24,25-dihydrolanosterol + CO2 ⇌ 2 H2O + 3 4,4-Dimethylcholesta-8(9),14-Dien-3Beta-Ol + 4 One Carbon Unit | cytosol | - | - | 11111101
Delta14-Sterol Reductase | H+ + NADPH + 4,4-Dimethylcholesta-8(9),14-Dien-3Beta-Ol ⇌ 4,4-dimethyl-5alpha-cholesta-8-en-3-beta-ol + NADP+ | cytosol | 1.3.1.70 | TM7SF2 | 11111101
RE3181C | CO2 + 3 lanosterol → 3 4,4-dimethyl-5alpha-cholesta-8,14,24-trien-3beta-ol + 2 H2O + 4 One Carbon Unit | cytosol | - | - | 11111101
Hydrolysis of 1-Gamma-Linolenoyl-Cholesterol, Cholesterol-Ester (18:3, Delta 6, 9, 12) | H2O + 1-Gamma-Linolenoyl-Cholesterol, Cholesterol-Ester (18:3, Delta 6, 9, 12) → cholesterol + gamma-linolenate + H+ | lysosome | 3.1.1.13 | LIPA or CEL | 377822 Closed in the default model.
Hydrolysis of 1-Linoleoyl-Cholesterol, Cholesterol-Ester (18:2, Delta 9, 12) | H2O + 1-Linoleoyl-Cholesterol, Cholesterol-Ester (18:2, Delta 9, 12) → cholesterol + H+ + linoleate | lysosome | 3.1.1.13 | LIPA or CEL | 377822 Closed in the default model.
Hydrolysis of 1-Vaccenoyl-Cholesterol, Cholesterol-Ester (18:1, Delta 11) | H2O + 1-Vaccenoyl-Cholesterol, Cholesterol-Ester (18:1, Delta 11) → cholesterol + cis-vaccenic acid + H+ | lysosome | 3.1.1.13 | LIPA or CEL | 377822 Closed in the default model.
Hydrolysis of 1-Timnodnoyl-Cholesterol, Cholesterol-Ester (20:5, Delta 5, 8, 11, 14, 17) | H2O + 1-Timnodnoyl-Cholesterol, Cholesterol-Ester (20:5, Delta 5,8,11,14,17) → cholesterol + EPA + H+ | lysosome | 3.1.1.13 | LIPA or CEL | 377822 Closed in the default model.
Hydrolysis of Cholesteryl Arachidonate, Cholesterol-Ester (20:4, Delta 5, 8, 11, 14) | H2O + Cholesteryl Arachidonate, Cholesterol-Ester (20:4, Delta 5,8,11,14) → arachidonate + cholesterol + H+ | lysosome | 3.1.1.13 | LIPA or CEL | 377822 Closed in the default model.
Hydrolysis of Cholesteryl Docosahexanoate, Cholesterol-Ester (22:6, Delta 4, 7, 10, 13, 16, 19) | H2O + Cholesteryl Docosahexanoate, Cholesterol-Ester (22:6, Delta 4,7,10,13,16,19) → cholesterol + DHA + H+ | lysosome | 3.1.1.13 | LIPA or CEL | 377822 Closed in the default model.
Formation of Mevalonate-Lactone | (R)-mevalonate + H+ → H2O + Mevalonate-Lactone | cytosol | - | - | 11522061 Closed in the default model.

Subsystem: Cholesterol metabolism